# Carbon fixation pathways in prokaryotes - Altererythrobacter sp. N1
KEGG pathway altn00720
Organism: Altererythrobacter sp. N1 (Prokaryotes > Bacteria > Alphaproteobacteria > Altererythrobacter)
Projected from a reference pathway through KEGG orthologs, so not all of it need apply to this organism.
Only part of this genome's gene assignments is listed here.
Class: Metabolism > Energy metabolism

Carbon fixation is an important pathway for autotrophs living in various environments. Plants and cyanobacteria fix CO2 as organic compounds using solar energy mainly by the reductive pentose phosphate cycle (also called Calvin cycle, Calvin-Benson cycle, or Calvin-Benson-Bassham cycle). There are, at least, five additional carbon fixation pathways known to exist in autotrophic bacteria and archaea, which differ in reducing compounds, energy source, and oxygen sensitivity of enzymes. (i) The reductive citric acid cycle (Arnon-Buchanan cycle) is found in microaerophiles and anaerobes, such as green sulfur bacteria. In one complete turn of this cycle, four molecules of CO2 are fixed by the enzymes that are sensitive to oxygen, resulting in the production of one molecule of oxaloacetate, which is itself an intermediate of the cycle. (ii) The reductive acetyl-CoA pathway (Wood-Ljungdahl pathway) is found in strictly anaerobic bacteria and archaea (Proteobacteria, Planctomycetes, Spirochaetes, and Euryarchaeota), some of which are methane-forming. A bifunctional enzyme, carbon monoxide dehydrogenase/acetyl-CoA synthase, catalyzes the reactions from CO2 to CO and from CO2 to a methyl group, and then to generate acetyl-CoA. (iii) The 3-hydroxypropionate bicycle is found in some green non-sulphur bacteria of the family Chloroflexaceae. In one complete turn of this bicycle, three molecules of bicarbonate are converted into one molecule of pyruvate. In addition, this bicycle provides the secondary benefit of useful intermediates for biosynthesis: acetyl-CoA, glyoxylate, and succinyl-CoA. (iv) The hydroxypropionate-hydroxybutyrate cycle is found in aerobic Crenarchaeota, Acidianus, Metallosphaera, and Sulfolobales. Some of the intermediates and the carboxylation reactions are the same as in the 3-hydroxypropionate bicycle. One complete turn of this cycle generates two molecules of acetyl-CoA, one of which is reutilized in the the cycle and the other is removed for cell material biosynthesis. (v) The dicarboxylate-hydroxybutyrate cycle was named after its intermediates: succinate (a kind of dicarboxylate) and hydroxybutyrate. This cycle has been found only in Ignicoccus hospitals, a strictly anaerobic hyperthermophilic archaea. Recent genome study suggests that this cycle may exist in Desulfurococcales (to which Ignicoccus belongs) and Thermoproteales (a taxon close to the origin of archaea). The first half of the cycle, from acetyl-CoA to succinate-CoA, corresponds to the reductive citric acid cycle and the latter half of the cycle, from succinate-CoA to two molecules of acetyl-CoA, corresponds to the hydroxypropionate-hydroxybutyrate cycle.

Reductive citrate cycle (Arnon-Buchanan cycle) (module M00173, partly present)
(1) Acetyl-CoA => Pyruvate. Reaction R01196 or R10866.
(2) Pyruvate => Phosphoenolpyruvate. ATP + Pyruvate + Orthophosphate <=> AMP + Phosphoenolpyruvate + Diphosphate (R00206, EC 2.7.9.1). Catalysed by pyruvate, orthophosphate dikinase: ppdK (LBX01_11620).
(3) Phosphoenolpyruvate => Oxaloacetate. Orthophosphate + Oxaloacetate <=> H2O + Phosphoenolpyruvate + CO2 (R00345, EC 4.1.1.31). Catalysed by phosphoenolpyruvate carboxylase: LBX01_15860.
(4) Oxaloacetate => (S)-Malate. (S)-Malate + NAD+ <=> Oxaloacetate + NADH + H+ (R00342, EC 1.1.1.37). Catalysed by malate dehydrogenase: mdh (LBX01_10165).
(5) (S)-Malate <=> Fumarate. (S)-Malate <=> Fumarate + H2O (R01082, EC 4.2.1.2). Catalysed by fumarate hydratase, class I: LBX01_03500; fumarate hydratase, class II: fumC (LBX01_12855).
(6) Fumarate <=> Succinate. Quinone + Succinate <=> Hydroquinone + Fumarate (R02164, EC 1.3.5.1). Catalysed by succinate dehydrogenase flavoprotein subunit: sdhA (LBX01_10940); succinate dehydrogenase iron-sulfur subunit: LBX01_11800; succinate dehydrogenase cytochrome b subunit: sdhC (LBX01_10930); succinate dehydrogenase membrane anchor subunit: sdhD (LBX01_10935).
(7) Succinate => Succinyl-CoA. ATP + Succinate + CoA <=> ADP + Orthophosphate + Succinyl-CoA (R00405, EC 6.2.1.5). Catalysed by succinyl-CoA synthetase alpha subunit: sucD (LBX01_10160); succinyl-CoA synthetase beta subunit: sucC (LBX01_05835).
(8) Succinyl-CoA => 2-Oxoglutarate. Reaction R01197.
(9) 2-Oxoglutarate => Isocitrate. Isocitrate + NADP+ <=> 2-Oxoglutarate + CO2 + NADPH + H+ (R00267, EC 1.1.1.42). Catalysed by isocitrate dehydrogenase: LBX01_13310.
(10) Isocitrate => cis-Aconitate. Isocitrate <=> cis-Aconitate + H2O (R01900, EC 4.2.1.3). Catalysed by aconitate hydratase A / 2-methylisocitrate dehydratase: acnA (LBX01_16585).
(11) cis-Aconitate => Citrate. Citrate <=> cis-Aconitate + H2O (R01325, EC 4.2.1.3). Catalysed by aconitate hydratase A / 2-methylisocitrate dehydratase: acnA.
(12) Citrate => (3S)-Citryl-CoA. Reaction R01322.
(13) (3S)-Citryl-CoA => Oxaloacetate + Acetyl-CoA. Reaction R00354.

Further reactions
  Acetyl-CoA => Malonyl-CoA. ATP + Acetyl-CoA + HCO3- <=> ADP + Orthophosphate + Malonyl-CoA (R00742, EC 6.4.1.2). Catalysed by acetyl-CoA carboxylase, biotin carboxylase subunit: accC (LBX01_07150); acetyl-CoA carboxylase carboxyl transferase subunit beta: accD (LBX01_13230); acetyl-CoA carboxylase biotin carboxyl carrier protein: accB (LBX01_07155).
  (S)-Methylmalonyl-CoA => (R)-Methylmalonyl-CoA. (R)-Methylmalonyl-CoA <=> (S)-Methylmalonyl-CoA (R02765, EC 5.1.99.1). Catalysed by methylmalonyl-CoA/ethylmalonyl-CoA epimerase: mce (LBX01_10695).
  (R)-Methylmalonyl-CoA <=> Succinyl-CoA (R00833, EC 5.4.99.2). Catalysed by methylmalonyl-CoA mutase: scpA (LBX01_10700).
  Acetoacetyl-CoA => Acetyl-CoA. 2 Acetyl-CoA <=> CoA + Acetoacetyl-CoA (R00238, EC 2.3.1.9). Catalysed by acetyl-CoA C-acetyltransferase: LBX01_06415.
  10-Formyltetrahydrofolate => 5,10-Methenyltetrahydrofolate. 5,10-Methenyltetrahydrofolate + H2O <=> 10-Formyltetrahydrofolate + H+ (R01655, EC 3.5.4.9). Catalysed by methylenetetrahydrofolate dehydrogenase (NADP+) / methenyltetrahydrofolate cyclohydrolase: folD (LBX01_07800).
  5,10-Methenyltetrahydrofolate => 5,10-Methylenetetrahydrofolate. 5,10-Methylenetetrahydrofolate + NADP+ <=> 5,10-Methenyltetrahydrofolate + NADPH (R01220, EC 1.5.1.5). Catalysed by methylenetetrahydrofolate dehydrogenase (NADP+) / methenyltetrahydrofolate cyclohydrolase: folD.
  5,10-Methylenetetrahydrofolate => 5-Methyltetrahydrofolate. 5-Methyltetrahydrofolate + NAD+ <=> 5,10-Methylenetetrahydrofolate + NADH + H+ (R07168, EC 1.5.1.54). Catalysed by methylenetetrahydrofolate reductase (NADH): metF (LBX01_08805).
  Acetate => Acetyl-CoA. ATP + Acetate + CoA <=> AMP + Diphosphate + Acetyl-CoA (R00235, EC 6.2.1.1). Catalysed by acetyl-CoA synthetase: acs (LBX01_05315).
